Sulfur metabolism - Pseudomonas aeruginosa PAO1-VE13
KEGG pathway paev00920
Organism: Pseudomonas aeruginosa PAO1-VE13 (Prokaryotes > Bacteria > other Gammaproteobacteria > Pseudomonas)
Genes are placed on KEGG's reference pathway by orthology. The organism may not use every step.
Class: Metabolism > Energy metabolism

Sulfur is an essential element for life and the metabolism of organic sulfur compounds plays an important role in the global sulfur cycle. Sulfur occurs in various oxidation states ranging from +6 in sulfate to -2 in sulfide (H2S). Sulfate reduction can occur in both an energy consuming assimilatory pathway and an energy producing dissimilatory pathway. The assimilatory pathway, which is found in a wide range of organisms, produces reduced sulfur compounds for the biosynthesis of S-containing amino acids and does not lead to direct excretion of sulfide. In the dissimilatory pathway, which is restricted to obligatory anaerobic bacterial and archaeal lineages, sulfate (or sulfur) is the terminal electron acceptor of the respiratory chain producing large quantities of inorganic sulfide. Both pathways start from the activation of sulfate by reaction with ATP to form adenylyl sulfate (APS). In the assimilatory pathway APS is converted to 3'-phosphoadenylyl sulfate (PAPS) and then reduced to sulfite, and sulfite is further reduced to sulfide by the assimilatory sulfite reductase. In the dissimilatory pathway APS is directly reduced to sulfite, and sulfite is further reduced to sulfide by the dissimilatory sulfite reductase. The capacity for oxidation of sulfur is quite widespread among bacteria and archaea, comprising phototrophs and chemolithoautotrophs. The SOX (sulfur-oxidation) system is a well-known sulfur oxidation pathway and is found in both photosynthetic and non-photosynthetic sulfur-oxidizing bacteria. Green sulfur bacteria and purple sulfur bacteria carry out anoxygenic photosynthesis with reduced sulfur compounds such as sulfide and elemental sulfur, as well as thiosulfate (in some species with the SOX system), as the electron donor for photoautotrophic growth. In some chemolithoautotrophic sulfur oxidizers (such as Thiobacillus denitrificans), it has been suggested that dissimilatory sulfur reduction enzymes operate in the reverse direction, forming a sulfur oxidation pathway from sulfite to APS and then to sulfate.

Assimilatory sulfate reduction, sulfate => H2S (module M00176, complete in this genome)
1) Sulfate <=> Adenylyl sulfate. ATP + Sulfate <=> Diphosphate + Adenylyl sulfate (R00529, EC 2.7.7.4). Catalysed by bifunctional enzyme CysN/CysC: cysN_C (N297_4587); sulfate adenylyltransferase subunit 2: cysD (N297_4588).
2) Adenylyl sulfate => 3'-Phosphoadenylyl sulfate. ATP + Adenylyl sulfate <=> ADP + 3'-Phosphoadenylyl sulfate (R00509, EC 2.7.1.25). Catalysed by adenylylsulfate kinase: cysC (N297_1434); bifunctional enzyme CysN/CysC: cysN_C.
3) 3'-Phosphoadenylyl sulfate => Sulfite. Thioredoxin + 3'-Phosphoadenylyl sulfate <=> Thioredoxin disulfide + Sulfite + Adenosine 3',5'-bisphosphate (R02021, EC 1.8.4.8). Catalysed by phosphoadenosine phosphosulfate reductase: cysH (N297_1804).
4) Sulfite <=> Hydrogen sulfide. Hydrogen sulfide + 3 NADP+ + 3 H2O <=> Sulfite + 3 NADPH + 3 H+ (R00858, EC 1.8.1.2). Catalysed by sulfite reductase (NADPH) flavoprotein alpha-component: N297_4659; sulfite reductase (NADPH) hemoprotein beta-component: N297_1893, N297_4262.

Cysteine biosynthesis, serine => cysteine (module M00021, complete in this genome)
1) L-Serine => O-Acetyl-L-serine. L-Serine + Acetyl-CoA <=> O-Acetyl-L-serine + CoA (R00586, EC 2.3.1.30). Catalysed by serine O-acetyltransferase: N297_2170, cysE (N297_3941).
2) O-Acetyl-L-serine + Hydrogen sulfide => L-Cysteine. O-Acetyl-L-serine + Hydrogen sulfide <=> L-Cysteine + Acetate (R00897, EC 2.5.1.47). Catalysed by cysteine synthase: N297_1098, N297_2169.

Dimethylsulfoniopropionate (DMSP) degradation, demethylation pathway, DMSP => methanethiol (module M00990, partly present)
1) S,S-Dimethyl-beta-propiothetin => 3-(Methylthio)propanoate. Reaction R10333. No gene is listed for this step.
2) 3-(Methylthio)propanoate => 3-(Methylthio)propanoyl-CoA. ATP + 3-(Methylthio)propanoate + CoA <=> AMP + Diphosphate + 3-(Methylthio)propanoyl-CoA (R10820, EC 6.2.1.44). Catalysed by 3-(methylthio)propionyl---CoA ligase: N297_4330.
3) 3-(Methylthio)propanoyl-CoA => 3-(Methylthio)acryloyl-CoA. 3-(Methylthio)propanoyl-CoA + Acceptor <=> 3-(Methylthio)acryloyl-CoA + Reduced acceptor (R11130, EC 1.3.99.41). Catalysed by 3-(methylsulfanyl)propanoyl-CoA dehydrogenase: N297_1324, N297_4331, N297_518, N297_519, N297_520, N297_5365.
4) 3-(Methylthio)acryloyl-CoA => Methanethiol + Acetaldehyde. Reaction R10936. No gene is listed for this step.

Further reactions
Thiosulfate => Tetrathionate. 2 Thiosulfate + 2 Ferricytochrome c <=> Tetrathionate + 2 Ferrocytochrome c (R00029, EC 1.8.2.2). Catalysed by thiosulfate dehydrogenase: N297_2552, N297_4721.
3'-Phosphoadenylyl sulfate => Adenylyl sulfate. 3'-Phosphoadenylyl sulfate + H2O <=> Adenylyl sulfate + Orthophosphate (R00508, EC 3.1.3.7). Catalysed by 3'(2'), 5'-bisphosphate nucleotidase: cysQ (N297_5352).
O-Succinyl-L-homoserine + Hydrogen sulfide => Succinate + L-Homocysteine. O-Succinyl-L-homoserine + Hydrogen sulfide <=> L-Homocysteine + Succinate (R01288, EC 2.5.1.-). Catalysed by O-succinylhomoserine sulfhydrylase: metZ (N297_3216).
Hydrogen sulfide => Polysulfide. n Hydrogen sulfide + n Quinone <=> Polysulfide + n Hydroquinone (R10152, EC 1.8.5.4). Catalysed by sulfide:quinone oxidoreductase: N297_2419, N297_2641.
Thiosulfate => Sulfite. Thiosulfate + Cyanide ion <=> Sulfite + Thiocyanate (R01931, EC 2.8.1.1). Catalysed by thiosulfate/3-mercaptopyruvate sulfurtransferase: N297_1332, rhdA (N297_5128); thiosulfate sulfurtransferase: N297_604.
L-Homoserine => O-Succinyl-L-homoserine. Succinyl-CoA + L-Homoserine <=> CoA + O-Succinyl-L-homoserine (R01777, EC 2.3.1.46). Catalysed by homoserine O-acetyltransferase/O-succinyltransferase: metX (N297_400).
Taurine => Sulfite. Taurine + 2-Oxoglutarate + Oxygen <=> Sulfite + Aminoacetaldehyde + Succinate + CO2 (R05320, EC 1.14.11.17). Catalysed by taurine dioxygenase: tauD (N297_4064).
Alkanesulfonate => Sulfite. Alkanesulfonate + Reduced FMN + Oxygen <=> Aldehyde + FMN + Sulfite + H2O (R07210, EC 1.14.14.5). Catalysed by FMN reductase: msuE (N297_2431), ssuE (N297_3569); alkanesulfonate monooxygenase: ssuD (N297_2430), N297_2677, N297_2679, ssuD (N297_3567).
Dimethyl sulfone => Methanesulfonic acid. Dimethyl sulfone + 2 Reduced FMN + 2 Oxygen <=> Methanesulfonic acid + Formaldehyde + 2 FMN + 2 H2O (R10203, EC 1.14.14.35). Catalysed by dimethylsulfone monooxygenase: sfnG (N297_4083).
Methanesulfonic acid => Sulfite. Methanesulfonic acid + Reduced FMN + Oxygen <=> FMN + Sulfite + H2O + Formaldehyde (R10206, EC 1.14.14.34, 1.14.14.5). Catalysed by FMN reductase: msuE, ssuE; alkanesulfonate monooxygenase: ssuD, N297_2677, N297_2679.

Other genes on the map
N297_1535: sulfate ABC transporter, sulfate-binding family protein [K02048]
N297_289: sulfate ABC transporter, sulfate-binding family protein [K23163]
cysT (N297_288): sulfate ABC transporter, permease protein CysT [K02046]
cysW (N297_287): sulfate ABC transporter, permease protein CysW [K02047]
cysA (N297_286): sulfate ABC transporter, ATP-binding family protein [K02045; EC 7.3.2.3]
tauA (N297_4067): taurine ABC transporter, periplasmic binding protein [K15551]
N297_4065: binding--dependent transport system inner membrane component family protein [K15552]
N297_4066: ABC transporter family protein [K10831; EC 7.6.2.7]
N297_191: NMT1-like family protein [K15553]
N297_2369: NMT1-like family protein [K15553]
N297_2382: NMT1-like family protein [K15553]
N297_2673: ABC transporter, substrate-binding, aliphatic sulfonates family protein [K15553]
N297_2674: ABC transporter, substrate-binding, aliphatic sulfonates family protein [K15553]
N297_2675: ABC transporter, substrate-binding, aliphatic sulfonates family protein [K15553]
N297_2678: ABC transporter, substrate-binding, aliphatic sulfonates family protein [K15553]
N297_3568: ABC transporter, substrate-binding, aliphatic sulfonates family protein [K15553]
N297_3572: ABC transporter, substrate-binding, aliphatic sulfonates family protein [K15553]
N297_190: binding--dependent transport system inner membrane component family protein [K15554]
N297_2368: binding--dependent transport system inner membrane component family protein [K15554]
N297_2380: binding--dependent transport system inner membrane component family protein [K15554]
N297_3566: binding--dependent transport system inner membrane component family protein [K15554]
N297_3571: binding--dependent transport system inner membrane component family protein [K15554]
N297_189: ABC transporter family protein [K15555; EC 7.6.2.14]
N297_2367: ABC transporter family protein [K15555; EC 7.6.2.14]
N297_2381: ABC transporter family protein [K15555; EC 7.6.2.14]
ssuB (N297_3565): aliphatic sulfonates import ATP-binding protein SsuB [K15555; EC 7.6.2.14]
ssuB (N297_3570): aliphatic sulfonates import ATP-binding protein SsuB [K15555; EC 7.6.2.14]
cysK (N297_2791): cysteine synthase

Modules complete in this genome
Cysteine biosynthesis, serine => cysteine (M00021)
Assimilatory sulfate reduction, sulfate => H2S (M00176)
